Cardiolipin Biosynthesis CL(a-13:0/a-25:0/i-18:0/a-17:0)[rac] (SMP0371546)

Organism: Homo sapiens
Category: Metabolite Pathway / Metabolic

Summary:
Cardiolipin (CL) is an important component of the inner mitochondrial membrane where it constitutes about 20% of the total lipid composition. It is essential for the optimal function of numerous enzymes that are involved in mitochondrial energy metabolism (Wikipedia). Cardiolipin biosynthesis occurs mainly in the mitochondria, but there also exists an alternative synthesis route for CDP-diacylglycerol that takes place in the endoplasmic reticulum. This second route may supplement this pathway. All membrane-localized enzymes are coloured dark green in the image. First, dihydroxyacetone phosphate (or glycerone phosphate) from glycolysis is used by the cytosolic enzyme glycerol-3-phosphate dehydrogenase [NAD(+)] to synthesize sn-glycerol 3-phosphate. Second, the mitochondrial outer membrane enzyme glycerol-3-phosphate acyltransferase esterifies an acyl-group to the sn-1 position of sn-glycerol 3-phosphate to form 1-acyl-sn-glycerol 3-phosphate (lysophosphatidic acid or LPA). Third, the enzyme 1-acyl-sn-glycerol-3-phosphate acyltransferase converts LPA into phosphatidic acid (PA or 1,2-diacyl-sn-glycerol 3-phosphate) by esterifying an acyl-group to the sn-2 position of the glycerol backbone. PA is then transferred to the inner mitochondrial membrane to continue cardiolipin synthesis. Fourth, magnesium-dependent phosphatidate cytidylyltransferase catalyzes the conversion of PA into CDP-diacylglycerol. Fifth, CDP-diacylglycerol--glycerol-3-phosphate 3-phosphatidyltransferase synthesizes phosphatidylglycerophosphate (PGP). Sixth, phosphatidylglycerophosphatase and protein-tyrosine phosphatase dephosphorylates PGP to form phosphatidylglycerol (PG). Last, cardiolipin synthase catalyzes the synthesis of cardiolipin by transferring a phosphatidyl group from a second CDP-diacylglycerol to PG. It requires a divalent metal cation cofactor.

Reactions among these elements:
1. Dihydroxyacetone phosphate + NADH => Glycerol 3-phosphate + NAD; catalysed by Glycerol-3-phosphate dehydrogenase [NAD(+)], cytoplasmic (GPD1)
2. Anteisotridecanoyl-CoA + Glycerol 3-phosphate => Coenzyme A + LysoPA(a-13:0/0:0); catalysed by Glycerol-3-phosphate acyltransferase (GPAM)
3. LysoPA(a-13:0/0:0) + Anteisopentacosanoyl-CoA => PA(a-13:0/a-25:0) + Coenzyme A; catalysed by 1-Acyl-sn-glycerol-3-phosphate acyltransferase epsilon (AGPAT5)
4. Cytidine triphosphate + PA(a-13:0/a-25:0) => Pyrophosphate + CDP-DG(a-13:0/a-25:0); catalysed by Phosphatidate cytidylyltransferase 2 (CDS2)
5. CDP-DG(a-13:0/a-25:0) + Glycerol 3-phosphate => PGP(a-13:0/a-25:0) + Cytidine monophosphate; catalysed by CDP-diacylglycerol--glycerol-3-phosphate 3-phosphatidyltransferase, mitochondrial (PGS1)

Proteins:
Glycerol-3-phosphate dehydrogenase [NAD(+)], cytoplasmic (GPD1, P21695); 1-Acyl-sn-glycerol-3-phosphate acyltransferase epsilon (AGPAT5, Q9NUQ2); Phosphatidate cytidylyltransferase 2 (CDS2, O95674); CDP-diacylglycerol--glycerol-3-phosphate 3-phosphatidyltransferase, mitochondrial (PGS1, Q32NB8); Phosphatidylglycerophosphatase and protein-tyrosine phosphatase 1 (PTPMT1, Q8WUK0); Cardiolipin synthase (CRLS1, Q9UJA2); Glycerol-3-phosphate acyltransferase

Genes in the diagram:
GPAM

Metabolites:
Anteisopentacosanoyl-CoA; Anteisotridecanoyl-CoA; CDP-DG(a-13:0/a-25:0); CDP-DG(i-18:0/a-17:0); Coenzyme A; Cytidine monophosphate; Cytidine triphosphate; Dihydroxyacetone phosphate; Glycerol 3-phosphate; Hydrogen Ion; LysoPA(a-13:0/0:0); NAD; NADH; PA(a-13:0/a-25:0); PG(16:0/16:0); PGP(a-13:0/a-25:0); Phosphate; Pyrophosphate; Water

References:
PMID 16678169, PMID 21173190, PMID 22409430, PMID 16460752, PMID 24549054, PMID 7772607, PMID 14702039, PMID 17974005